One subsystem of Soybean_GSMM (LucianaMartins26/DielModels), a genome-scale metabolic model of an organism or community that the file does not name: 9 reactions and 1 gene.
The model file names no subsystems; reactions are grouped by the subsystem or pathway that their identifiers have in BiGG, VMH, KEGG or MetaCyc, so a group may be only a fragment of its pathway.

- quercetin + S-adenosyl-L-methionine → S-adenosyl-L-homocysteine + rhamnetin in the cytosol. quercetin 7-O-methyltransferase, no gene assigned.
- quercetin + NADPH + oxygen + H+ → quercetagetin + NADP+ + H2O in the cytosol. flavonol 6-monooxygenase, no gene assigned.
- UDP-α-D-glucose + quercetagetin → quercetagetin 7-O-glucoside + H+ + UDP in the cytosol. quercetagetin 7-O-glucosyltransferase, no gene assigned.
- quercetagetin 7-O-glucoside + S-adenosyl-L-methionine → S-adenosyl-L-homocysteine + patulitrin + H+ in the cytosol. quercetagetin 7-glucoside 6-O-methyltransferase, no gene assigned.
- quercetagetin + S-adenosyl-L-methionine → S-adenosyl-L-homocysteine + patuletin + H+ in the cytosol. quercetagetin 6-O-methyltransferase, encoded by GN7V-62489.
- UDP-α-D-glucose + patuletin → patulitrin + H+ + UDP in the cytosol. patuletin 7-O-glucosyltransferase, no gene assigned.
- patuletin + S-adenosyl-L-methionine → S-adenosyl-L-homocysteine + eupatolitin + H+ in the cytosol. patuletin 7-O-methyltransferase, no gene assigned.
- UDP-α-D-glucose + eupatolitin → eupatolitin 3-glucoside + UDP in the cytosol. eupatolitin 3-O-glucosyltransferase, no gene assigned.
- eupatolitin + UDP-L-rhamnose → eupatolin + UDP in the cytosol. eupatolitin 3-O-rhamnosyltransferase, no gene assigned.

Subsystem: eupatolitin 3-O-glucoside biosynthesis